One subsystem of Alcanivorax-pacificus (paromita98/RECONSTRUCTION-OF-GENOME-SCALE-METABOLIC-MODEL), a genome-scale metabolic model of Isoalcanivorax pacificus: 8 reactions and 3 genes.

reaction | equation | compartment | EC | gene rule | PMID
Acetoin:NAD+ oxidoreductase | NAD + ACTN <-> H+ + NADH + DTYL | cytosol | 1.1.1.304 | - | -
pyruvate:pyruvate acetaldehydetransferase (decarboxylating) | H+ + 2 Pyruvate -> CO2 + ALCTT | cytosol | 2.2.1.6, 4.1.3.18 | (NZ_CP004387_1_1315113_1313485 or NZ_CP004387_1_705470_707179) and NZ_CP004387_1_707182_707664 | -
2-Acetolactate pyruvate-lyase (carboxylating) | ALCTT + TPP <-> Pyruvate + 2-Hydroxyethyl-ThPP | cytosol | 2.2.1.6, 4.1.3.18 | (NZ_CP004387_1_1315113_1313485 or NZ_CP004387_1_705470_707179) and NZ_CP004387_1_707182_707664 | -
pyruvate:thiamin diphosphate acetaldehydetransferase (decarboxylating) | H+ + Pyruvate + TPP -> CO2 + 2-Hydroxyethyl-ThPP | cytosol | 1.2.4.1 | (NZ_CP004387_1_1315113_1313485 or NZ_CP004387_1_705470_707179) and NZ_CP004387_1_707182_707664 | -
(S)-2-Aceto-2-hydroxybutanoate pyruvate-lyase (carboxylating) | 2-Hydroxyethyl-ThPP + 2-Oxobutyrate <-> TPP + 2-Aceto-2-hydroxybutanoate | cytosol | 2.2.1.6, 4.1.3.18 | (NZ_CP004387_1_1315113_1313485 or NZ_CP004387_1_705470_707179) and NZ_CP004387_1_707182_707664 | -
(S)-2-Acetolactate pyruvate-lyase (carboxylating) | TPP + (2S)-2-hydroxy-2-methyl-3-oxobutanoate <-> Pyruvate + 2-Hydroxyethyl-ThPP | cytosol | 2.2.1.6, 4.1.3.18 | (NZ_CP004387_1_1315113_1313485 or NZ_CP004387_1_705470_707179) and NZ_CP004387_1_707182_707664 | -
pyruvate:2-oxobutanoate acetaldehydetransferase (decarboxylating) | H+ + Pyruvate + 2-Oxobutyrate -> CO2 + 2-Aceto-2-hydroxybutanoate | cytosol | 2.2.1.6, 4.1.3.18 | (NZ_CP004387_1_1315113_1313485 or NZ_CP004387_1_705470_707179) and NZ_CP004387_1_707182_707664 | -
pyruvate:pyruvate acetaldehydetransferase (decarboxylating) | H+ + 2 Pyruvate -> CO2 + (2S)-2-hydroxy-2-methyl-3-oxobutanoate | cytosol | 2.2.1.6, 4.1.3.18 | (NZ_CP004387_1_1315113_1313485 or NZ_CP004387_1_705470_707179) and NZ_CP004387_1_707182_707664 | -

Genes: NZ_CP004387_1_1315113_1313485, NZ_CP004387_1_705470_707179, NZ_CP004387_1_707182_707664

Subsystem: pyruvate fermentation to (S)-acetoin